BT (cumbof/muODE): NAD phosphorylation and dephosphorylation
Organism: an organism or community that the file does not name
15 reactions and 6 genes.

- ATP + NAD -> H+ + ADP + NADP in the cytosol. ATP:NAD+ 2'-phosphotransferase (EC 2.7.1.23), encoded by CP092641_1_1812. KEGG R00104; MetaNetX MNXR101882.
- NAD + NADPH <-> NADH + NADP in the cytosol. NADPH:NAD+ oxidoreductase (B-specific) (EC 7.1.1.1), no gene assigned. KEGG R00112; MetaNetX MNXR101898.
- H2O + NADP -> Phosphate + NAD in the cytosol. NADP+ 2'-phosphohydrolase (EC 3.1.3.2, 3.1.3.1), encoded by CP092641_1_1536 or CP092641_1_4621 or CP092641_1_607 or CP092641_1_888. KEGG R00118; MetaNetX MNXR101798.
- H2O + FMN -> Phosphate + Riboflavin in the cytosol. Riboflavin-5-phosphate phosphohydrolase (acid optimum) (EC 3.1.3.2, 3.1.3.1), encoded by CP092641_1_1536 or CP092641_1_4621 or CP092641_1_607 or CP092641_1_888. KEGG R00548; MetaNetX MNXR95393.
- H2O + Glycerone-phosphate -> Phosphate + Glycerone in the cytosol. Glycerone phosphate phosphohydrolase (alkaline optimum) (EC 3.1.3.2, 3.1.3.1), encoded by CP092641_1_1536 or CP092641_1_2269 or CP092641_1_4621 or CP092641_1_607 or CP092641_1_888. KEGG R01010; MetaNetX MNXR95764.
- H2O + Thiamine phosphate -> Phosphate + Thiamin in the cytosol. thiamin monophosphate phosphohydrolase (EC 3.1.3.2, 3.1.3.1), encoded by CP092641_1_1536 or CP092641_1_2269 or CP092641_1_4621 or CP092641_1_607 or CP092641_1_888. KEGG R02135; MetaNetX MNXR104823.
- H2O + 4-Nitrophenyl phosphate -> Phosphate + PNP in the cytosol. 4-Nitrophenyl phosphate phosphohydrolase (EC 3.1.3.2, 3.1.3.1), encoded by CP092641_1_1536 or CP092641_1_2269 or CP092641_1_4621 or CP092641_1_607 or CP092641_1_888. KEGG R03024; MetaNetX MNXR107896.
- 3 H2O + 7,8-Dihydroneopterin 3'-triphosphate -> 2 H+ + 3 Phosphate + Dihydroneopterin in the cytosol. 2-Amino-4-hydroxy-6-(erythro-1,2,3-trihydroxypropyl) dihydropteridine triphosphate phosphohydrolase (alkaline optimum) (EC 3.1.3.2, 3.1.3.1), encoded by CP092641_1_1536 or CP092641_1_2269 or CP092641_1_4621 or CP092641_1_607 or CP092641_1_888. MetaNetX MNXR95665.
- NADH [cytosol] + NADP [cytosol] + 2 H+ [extracellular space] -> 2 H+ [cytosol] + NAD [cytosol] + NADPH [cytosol]. NAD(P) transhydrogenase (periplasm) (EC 7.1.1.1), no gene assigned.
- NAD + GTP -> H+ + NADP + GDP in the cytosol. NAD kinase (GTP) (EC 2.7.1.23), encoded by CP092641_1_1812.
- NAD + dATP -> H+ + NADP + dADP in the cytosol. NAD kinase (dATP) (EC 2.7.1.23), encoded by CP092641_1_1812.
- NAD + dGTP -> H+ + NADP + dGDP in the cytosol. NAD kinase (dGTP) (EC 2.7.1.23), encoded by CP092641_1_1812.
- NAD + dCTP -> H+ + NADP + dCDP in the cytosol. NAD kinase (dCTP) (EC 2.7.1.23), encoded by CP092641_1_1812.
- NAD + TTP -> H+ + NADP + dTDP in the cytosol. NAD kinase (dTTP) (EC 2.7.1.23), encoded by CP092641_1_1812.
- H2O + ethylphosphate -> Phosphate + Ethanol in the cytosol. alkaline phosphatase (EC 3.1.3.2, 3.1.3.1), encoded by CP092641_1_1536 or CP092641_1_2269 or CP092641_1_4621 or CP092641_1_607 or CP092641_1_888.